Thiamine metabolism in Serratia odorifera
Subsystem of 618.3 (emmamglass/ProbioticsAndWomensHealth), a genome-scale metabolic model of Serratia odorifera. It holds 10 reactions and 12 genes.
The model file names no subsystems; reactions are grouped by the subsystem or pathway that their identifiers have in BiGG, VMH, KEGG or MetaCyc, so a group may be only a fragment of its pathway.
Identifiers like sof:NCTC11214_00515 are KEGG genes, often of other species, which seem to stand in for this genome's matching genes.

reaction | equation | compartment | EC | gene rule | PMID
Thiamin Hydrolase | Toxopyrimidine + 4-Methyl-5--2-hydroxyethyl-thiazole → Thiamin + H2O | cytosol | 3.5.99.2 | sof:NCTC11214_00515 | -
Hydroxymethylpyrimidine Kinase (Phosphorylating) | ATP + Toxopyrimidine ⇌ ADP + H+ + 4-Amino-5-phosphomethyl-2-methylpyrimidine | cytosol | 2.7.1.49 | pit:PIN17_A0736 or sof:NCTC11214_03086 | -
Hydroxymethylpyrimidine Phosphokinase | 4-Amino-5-phosphomethyl-2-methylpyrimidine + ATP ⇌ 4-Amino-2-methyl-5-diphosphomethylpyrimidine + ADP | cytosol | 2.7.4.7 | pit:PIN17_A0736 or sof:NCTC11214_03086 | -
Tmp-Ppase | 4-Methyl-5--2-phosphoethyl-thiazole + H+ + 4-Amino-2-methyl-5-diphosphomethylpyrimidine ⇌ PPi + Thiamine phosphate | cytosol | 2.5.1.3 | sof:NCTC11214_02090 | -
Rxnqt-4191.D | Thiamine phosphate + H2O → Phosphate + H+ + Thiamin | cytosol | 3.1.3.-, 3.1.3.100, 3.1.3.2 | psuu:Psuf_007680 or bba:Bd3653 or sof:NCTC11214_01184 or llm:llmg_1854 | -
Thiamin Diphosphate Phosphohydrolase | H2O + TPP ⇌ Phosphate + H+ + Thiamine phosphate | cytosol | 3.6.1.15 | psuu:Psuf_007680 or sof:NCTC11214_01184 | -
ATP:thiamine phosphotransferase | ADP + Thiamine phosphate → ATP + Thiamin | cytosol | 2.7.1.89 | sof:NCTC11214_04902 | -
ATP:thiamin-phosphate phosphotransferase | ATP + Thiamine phosphate → ADP + TPP | cytosol | 2.7.4.16 | sof:NCTC11214_00428 | -
1-Deoxy-D-Xylulose-5-Phosphate Synthase | Pyruvate + H+ + Glyceraldehyde3-phosphate → 1-deoxy-D-xylulose5-phosphate + CO2 | cytosol | 2.2.1.7 | sof:NCTC11214_00425 | -
Hydroxyethylthiazole Kinase | ATP + 4-Methyl-5--2-hydroxyethyl-thiazole ⇌ ADP + H+ + 4-Methyl-5--2-phosphoethyl-thiazole | cytosol | 2.7.1.50 | sof:NCTC11214_03085 | -